reconC (gabrielatof/MCF7-Fn-MetabolicModel): Valine, leucine, and isoleucine metabolism
Organism: Homo sapiens
26 reactions and 25 genes.

- 2-oxoglutarate(2-) + L-isoleucine <=> L-glutamate(1-) + 3-methyl-2-oxovalerate in the cytoplasm. isoleucine transaminase (EC 2.6.1.42), encoded by BCAT1 [HGNC:976]. PMID 6933702, 9165094.
- 2-oxoglutarate(2-) + L-leucine <=> L-glutamate(1-) + 4-methyl-2-oxopentanoate in the cytoplasm. leucine transaminase (EC 2.6.1.6), encoded by BCAT1 [HGNC:976]. PMID 6933702, 9165094.
- 2-oxoglutarate(2-) + L-valine <=> L-glutamate(1-) + 3-methyl-2-oxobutanoate in the cytoplasm. valine transaminase (EC 2.6.1.42), encoded by BCAT1 [HGNC:976]. PMID 6933702, 9165094.
- 2-methyl-3-oxopropanoate + L-glutamate(1-) <=> 2-oxoglutarate(2-) + (S)-3-aminoisobutyric acid in the mitochondrion. L-3-aminoisobutyrate transaminase, mitochondrial (EC 2.6.19.4), no gene assigned.
- 2-oxoglutarate(2-) + L-isoleucine <=> L-glutamate(1-) + 3-methyl-2-oxovalerate in the mitochondrion. isoleucine transaminase, mitochondrial (EC 2.6.1.42), encoded by BCAT2 [HGNC:977]. PMID 6933702, 9165094.
- coenzyme A(4-) + NAD(1-) + 3-methyl-2-oxovalerate => CO2 + NADH(2-) + 2-methylbutanoyl-CoA(4-) in the mitochondrion. 2-oxoisovalerate dehydrogenase (acylating; 3-methyl-2-oxopentanoate), mitochondrial (EC 1.8.1.4), encoded by (DBT [HGNC:2698] and HGNC:HGNC:987 and BCKDHA [HGNC:986] and HGNC:HGNC:2898) or (DBT [HGNC:2698] and HGNC:HGNC:2898 and HGNC:HGNC:987 and BCKDHA [HGNC:986]). PMID 1429740, 2914958.
- 2-methylbutanoyl-CoA(4-) + FAD => 2-methylcrotonoyl-CoA(4-) + FADH2(2-) in the mitochondrion. acyl-CoA dehydrogenase (2-methylbutanoyl-CoA), mitochondrial (EC 1.3.99.12), encoded by ACADM [HGNC:89] or ACADSB [HGNC:91]. PMID 11013134.
- H2O + 2-methylcrotonoyl-CoA(4-) <=> (2S,3S)-3-hydroxy-2-methylbutanoyl-CoA(4-) in the mitochondrion. 2-Methylprop-2-enoyl-CoA (2-Methylbut-2-enoyl-CoA), mitochondrial (EC 4.2.1.17), encoded by ECHS1 [HGNC:3151] or (HADHA [HGNC:4801] and HADHB [HGNC:4803]). PMID 9073515. MM. based on assigned short chain enoyl-CoA hydratase activity
- NAD(1-) + (2S,3S)-3-hydroxy-2-methylbutanoyl-CoA(4-) <=> H+ + NADH(2-) + 2-methylacetoacetyl-CoA(4-) in the mitochondrion. 3-hydroxyacyl-CoA dehydrogenase (2-Methylacetoacetyl-CoA), mitochondrial (EC 1.1.1.35), encoded by EHHADH [HGNC:3247] or HADH [HGNC:4799] or HSD17B10 [HGNC:4800]. PMID 12872843. MM. inborn deficiency enzyme causes accumulation of substrate 3-hydroxy-2-methylbutyric acid
- coenzyme A(4-) + 2-methylacetoacetyl-CoA(4-) <=> acetyl-CoA(4-) + propionyl-CoA(4-) in the mitochondrion. acetyl-CoA C-acetyltransferase, mitochondrial (EC 2.3.1.9), encoded by HADHB [HGNC:4803] or ACAA2 [HGNC:83] or ACAT1 [HGNC:93]. PMID 676035. MM. 2-Methyl-3-acetoacetyl-CoA excreted into urine for patients with disease deficiency
- NAD(1-) + 3-hydroxy-2-isobutyrate <=> H+ + NADH(2-) + 2-methyl-3-oxopropanoate in the mitochondrion. 3-hydroxyisobutyrate dehydrogenase, mitochondrial (EC 1.1.1.31), encoded by HIBADH [HGNC:4907]. PMID 7527207.
- coenzyme A(4-) + NAD(1-) + 2-methyl-3-oxopropanoate => CO2 + NADH(2-) + propionyl-CoA(4-) in the mitochondrion. methylmalonate-semialdehyde dehydrogenase (EC 1.2.1.27), encoded by ALDH6A1 [HGNC:7179]. PMID 10947204, 1527093. TV Also converts propanal to propanoyl-CoA
- coenzyme A(4-) + NAD(1-) + 2-methyl-3-oxopropanoate => H+ + NADH(2-) + (R)-methylmalonyl-CoA(5-) in the mitochondrion. malonate-semialdehyde dehydrogenase (acetylating), mitochondrial (EC 1.2.1.18), no gene assigned. PMID 1527093. MM. biochemical activity measured in rat, sequence similarity found in human
- (R)-methylmalonyl-CoA(5-) <=> succinyl-CoA(5-) in the mitochondrion. methylmalonyl-CoA mutase (EC 5.4.99.2), encoded by MMUT [HGNC:7526]. PMID 8990001.
- 2-oxoglutarate(2-) + L-leucine <=> L-glutamate(1-) + 4-methyl-2-oxopentanoate in the mitochondrion. leucine transaminase, mitochondrial (EC 2.6.1.6), encoded by BCAT2 [HGNC:977]. PMID 6933702, 9165094.
- coenzyme A(4-) + NAD(1-) + 4-methyl-2-oxopentanoate => CO2 + NADH(2-) + isovaleryl-CoA(4-) in the mitochondrion. 2-oxoisovalerate dehydrogenase (acylating; 4-methyl-2-oxopentaoate), mitochondrial (EC 1.8.1.4), encoded by (DBT [HGNC:2698] and HGNC:HGNC:987 and BCKDHA [HGNC:986] and HGNC:HGNC:2898) or (DBT [HGNC:2698] and HGNC:HGNC:2898 and HGNC:HGNC:987 and BCKDHA [HGNC:986]). PMID 1429740, 2914958.
- FAD + isovaleryl-CoA(4-) => FADH2(2-) + 3-methylbut-2-enoyl-CoA(4-) in the mitochondrion. acyl-CoA dehydrogenase (isovaleryl-CoA), mitochondrial (EC 1.3.99.10), encoded by IVD [HGNC:6186]. PMID 9214289.
- ATP(4-) + hydrogencarbonate + 3-methylbut-2-enoyl-CoA(4-) <=> H+ + ADP(3-) + phosphate + trans-3-methylglutaconyl-CoA(5-) in the mitochondrion. methylcrotonoyl-CoA carboxylase, mitochondrial (EC 6.4.1.4), encoded by MCCC1 [HGNC:6936] and MCCC2 [HGNC:6937]. PMID 11181649, 11406611.
- H2O + trans-3-methylglutaconyl-CoA(5-) <=> (3S)-3-hydroxy-3-methylglutaryl-CoA in the mitochondrion. methylglutaconyl-CoA hydratase (reversible), mitochondrial (EC 4.2.1.18), encoded by AUH [HGNC:890]. PMID 12434311, 3082934.
- isovaleryl-CoA(4-) + coenzyme Q10 => 3-methylbut-2-enoyl-CoA(4-) + ubiquinol-10 in the mitochondrion. 3-Methylbutanoyl-CoA:(acceptor) 2,3-oxidoreductase Valine, leucine and isoleucine degradation EC:1.3.99.10, encoded by IVD [HGNC:6186]. PMID 3597357, 9214289.
- 2-oxoglutarate(2-) + L-valine <=> L-glutamate(1-) + 3-methyl-2-oxobutanoate in the mitochondrion. valine transaminase, mitochondiral (EC 2.6.1.42), encoded by BCAT2 [HGNC:977]. PMID 6933702, 9165094.
- coenzyme A(4-) + NAD(1-) + 3-methyl-2-oxobutanoate => CO2 + NADH(2-) + isobutyryl-CoA(4-) in the mitochondrion. 2-oxoisovalerate dehydrogenase (acylating; 3-methyl-2-oxobutanoate), mitochondrial (EC 1.8.1.4), encoded by (DBT [HGNC:2698] and HGNC:HGNC:987 and BCKDHA [HGNC:986] and HGNC:HGNC:2898) or (DBT [HGNC:2698] and HGNC:HGNC:2898 and HGNC:HGNC:987 and BCKDHA [HGNC:986]). PMID 1429740, 2914958.
- FAD + isobutyryl-CoA(4-) => FADH2(2-) + methacrylyl-CoA in the mitochondrion. acyl-CoA dehydrogenase (isobutyryl-CoA), mitochondrial (EC 1.3.99.12), encoded by ACAD8 [HGNC:87] or ACADM [HGNC:89]. PMID 11013134.
- H2O + methacrylyl-CoA <=> 3-hydroxy-2-methylpropanoyl-CoA in the mitochondrion. 3-hydroxyacyl-CoA dehydratase (3-hydroxyisobutyryl-CoA) (mitochondria) (EC 4.2.1.17), encoded by ECHS1 [HGNC:3151] or (HADHA [HGNC:4801] and HADHB [HGNC:4803]). PMID 9073515. MM. based on assigned short chain enoyl-CoA hydratase activity
- H2O + 3-hydroxy-2-methylpropanoyl-CoA => H+ + coenzyme A(4-) + 3-hydroxy-2-isobutyrate in the mitochondrion. 3-hydroxyisobutyryl-CoA hydrolase, mitochondrial (EC 3.1.2.4), no gene assigned. PMID 8824301.
- isobutyryl-CoA(4-) + coenzyme Q10 => methacrylyl-CoA + ubiquinol-10 in the mitochondrion. 2-Methylpropanoyl-CoA:oxygen 2,3-oxidoreductase Valine, leucine and isoleucine degradation EC:1.3.99.2, encoded by ACADS [HGNC:90]. PMID 12855692, 3597357, 6401712, 6874697.